One subsystem of AGORA 1.03 Ruminococcus lactaris ATCC 29176, a genome-scale metabolic model of Ruminococcus lactaris ATCC 29176: 5 reactions and 1 gene.

reaction | equation | compartment | EC | gene rule | PMID
Coproporphyrinogen Oxidase (O2 Required) | Coproporphyrinogen III + 2 H+ + O2 => 2 CO2 + 2 H2O + Protoporphyrinogen IX | cytosol | 1.3.3.3 | 471875.6.peg.1088 | -
glutamate-1-semialdehyde aminotransferase | L-Glutamate 1-semialdehyde <=> 5-Amino-4-oxopentanoate | cytosol | 5.4.3.8 | - | -
Porphobilinogen Synthase | 2 5-Amino-4-oxopentanoate => 2 H2O + H+ + Porphobilinogen | cytosol | 4.2.1.24 | - | -
Hydroxymethylbilane Synthase | H2O + 4 Porphobilinogen => Hydroxymethylbilane + 4 Ammonium | cytosol | 2.5.1.61, 4.3.1.8 | - | -
Uroporphyrinogen-Iii Synthase | Hydroxymethylbilane => H2O + Uroporphyrinogen III | cytosol | 4.2.1.75 | - | -

Subsystem: Heme synthesis